Gut microbiome atlas model msp_0392: Glutathione metabolism
Organism: Firmicutes bacterium CAG:238 (metagenomic species pangenome msp_0392)
4 reactions.
The model file names no subsystems; reactions are grouped by the subsystem or pathway that their identifiers have in BiGG, VMH, KEGG or MetaCyc, so a group may be only a fragment of its pathway.

- H2O + GSH <=> L-Glutamate + Cys-Gly in the cytosol. glutathione hydralase (periplasmic) (EC 2.3.2.2, 3.4.11.4), no gene assigned.
- H2O + Cys-Gly <=> Glycine + L-Cysteine in the cytosol. membrane alanyl aminopeptidase (EC 3.4.11.2, 3.4.11.1, 3.4.11.23, 3.4.13.3), no gene assigned.
- gamma-Glutamylcysteine => L-Cysteine + 5-Oxoproline in the cytosol. (5-L-Glutamyl)-L-amino-acid 5-glutamyltransferase (cyclizing) (EC 2.3.2.4), no gene assigned.
- (5-L-Glutamyl)-L-amino acid => 5-Oxoproline + L-Amino acid in the cytosol. (5-L-Glutamyl)-L-amino-acid 5-glutamyltransferase (cyclizing) (EC 2.3.2.4), no gene assigned.